One subsystem of SRR9219895.asm1 (Gibbons-Lab/2021_microbiome_course_data), a genome-scale metabolic model of an organism or community that the file does not name: 5 reactions and 1 gene.
The model file names no subsystems; reactions are grouped by the subsystem or pathway that their identifiers have in BiGG, VMH, KEGG or MetaCyc, so a group may be only a fragment of its pathway.

- 3,4-Dihydroxybenzoate + O2 → Cis,cis-Butadiene-1,2,4-tricarboxylate + 2 H+ in the cytosol. Protocatechuate 3 4 dioxygenase (EC 1.13.11.3), no gene assigned. Rhea 10084, 10085; KEGG R01631; MetaNetX MNXR102399.
- Cis,cis-Butadiene-1,2,4-tricarboxylate + H+ → 4-Carboxymuconolactone in the cytosol. 3 carboxy cis cis muconate cycloisomerase (EC 5.5.1.2), no gene assigned. Rhea 23656, 23657; KEGG R03307; MetaNetX MNXR101765.
- 4-Carboxymuconolactone + H+ → 5-Oxo-4,5-dihydrofuran-2-acetate + CO2 in the cytosol. 4-CARBOXYMUCONOLACTONE-DECARBOXYLASE-RXN (EC 4.1.1.44), encoded by k141_176_6. KEGG R03470; MetaNetX MNXR94999.
- 5-Oxo-4,5-dihydrofuran-2-acetate + H2O → 3-Oxoadipate + H+ in the cytosol. 3-oxoadipate enol-lactone hydrolase (EC 3.1.1.24), no gene assigned. Rhea 10184, 10185; KEGG R02991; MetaNetX MNXR102247.
- 3-Oxoadipate + Succinyl-CoA → 3-Oxoadipyl-CoA + Succinate in the cytosol. 3-oxoadipate CoA-transferase (EC 2.8.3.6), no gene assigned. Rhea 12048, 12049; KEGG R02990; MetaNetX MNXR94940.

Subsystem: Aromatic Compounds Degradation, B Ketoadipate pathway